# Cardiolipin Biosynthesis CL(i-12:0/a-13:0/i-17:0/i-15:0) (SMP0049651, PW050559)

Organism: Homo sapiens
Category: Disease

## Summary
Cardiolipin (CL) is an important component of the inner mitochondrial membrane where it constitutes about 20% of the total lipid composition. It is essential for the optimal function of numerous enzymes that are involved in mitochondrial energy metabolism. (Wikipedia) Cardiolipin biosynthesis occurs mainly in the mitochondria, but there also exists an alternative synthesis route for CDP-diacylglycerol that takes place in the endoplasmic reticulum. This second route may supplement this pathway. All membrane-localized enzymes are coloured dark green in the image. First, dihydroxyacetone phosphate (or glycerone phosphate) from glycolysis is used by the cytosolic enzyme glycerol-3-phosphate dehydrogenase [NAD(+)] to synthesize sn-glycerol 3-phosphate. Second, the mitochondrial outer membrane enzyme glycerol-3-phosphate acyltransferase esterifies an acyl-group to the sn-1 position of sn-glycerol 3-phosphate to form 1-acyl-sn-glycerol 3-phosphate (lysophosphatidic acid or LPA). Third, the enzyme 1-acyl-sn-glycerol-3-phosphate acyltransferase converts LPA into phosphatidic acid (PA or 1,2-diacyl-sn-glycerol 3-phosphate) by esterifying an acyl-group to the sn-2 position of the glycerol backbone. PA is then transferred to the inner mitochondrial membrane to continue cardiolipin synthesis. Fourth, magnesium-dependent phosphatidate cytidylyltransferase catalyzes the conversion of PA into CDP-diacylglycerol. Fifth, CDP-diacylglycerol--glycerol-3-phosphate 3-phosphatidyltransferase synthesizes phosphatidylglycerophosphate (PGP). Sixth, phosphatidylglycerophosphatase and protein-tyrosine phosphatase dephosphorylates PGP to form phosphatidylglycerol (PG). Last, cardiolipin synthase catalyzes the synthesis of cardiolipin by transferring a phosphatidyl group from a second CDP-diacylglycerol to PG. It requires a divalent metal cation cofactor. Newly synthesized cardiolipins undergo remodeling, a process carried out by the enzyme tafazzin. A mutated tafazzin gene disrupts this post-synthetic remodeling and causes Barth syndrome (BTHS), an X-linked human disease (PMID: 16973164). BTHS patients seem to lack acyl specificity and consequently, many potential cardiolipin species can exist (PMID: 16226238).

## Reactions and transport
1. NADH + Dihydroxyacetone phosphate + Hydrogen Ion => NAD + Glycerol 3-phosphate; enzyme: Glycerol-3-phosphate dehydrogenase [NAD(+)], cytoplasmic (GPD1)
2. Isododecanoyl-CoA + Glycerol 3-phosphate => Coenzyme A + LPA(i-12:0/0:0); enzyme: Glycerol-3-phosphate acyltransferase 1, mitochondrial (GPAM)
3. LPA(i-12:0/0:0) + Anteisotridecanoyl-CoA => Coenzyme A + PA(i-12:0/a-13:0); enzyme: 1-acyl-sn-glycerol-3-phosphate acyltransferase epsilon (AGPAT5)
4. Cytidine triphosphate + PA(i-12:0/a-13:0) => CDP-DG(i-12:0/a-13:0) + Pyrophosphate; enzyme: Phosphatidate cytidylyltransferase 2 (CDS2); EC 2.7.7.41
5. CDP-DG(i-12:0/a-13:0) + Glycerol 3-phosphate => Cytidine monophosphate + PGP(i-12:0/a-13:0); enzyme: CDP-diacylglycerol--glycerol-3-phosphate 3-phosphatidyltransferase, mitochondrial (PGS1); EC 2.7.8.5
6. Water + PGP(i-12:0/a-13:0) => PG(i-12:0/a-13:0) + Phosphate; enzyme: Phosphatidylglycerophosphatase and protein-tyrosine phosphatase 1 (PTPMT1)
7. CDP-DG(i-17:0/i-15:0) + PG(i-12:0/a-13:0) => Cytidine monophosphate + CL(i-12:0/a-13:0/i-17:0/i-15:0); enzyme: Cardiolipin synthase (CRLS1)

## Linked pathways
Glycolysis via Dihydroxyacetone phosphate

## Proteins
Phosphatidate cytidylyltransferase 2 (CDS2, O95674); Cardiolipin synthase (CRLS1, Q9UJA2); CDP-diacylglycerol--glycerol-3-phosphate 3-phosphatidyltransferase, mitochondrial (PGS1, Q32NB8); Glycerol-3-phosphate acyltransferase 1, mitochondrial (GPAM, Q9HCL2); Glycerol-3-phosphate dehydrogenase [NAD(+)], cytoplasmic (GPD1, P21695); Phosphatidylglycerophosphatase and protein-tyrosine phosphatase 1 (PTPMT1, Q8WUK0); 1-acyl-sn-glycerol-3-phosphate acyltransferase epsilon (AGPAT5, Q9NUQ2)

## Metabolites
Anteisotridecanoyl-CoA; CDP-DG(i-12:0/a-13:0); CDP-DG(i-17:0/i-15:0); CL(i-12:0/a-13:0/i-17:0/i-15:0); Coenzyme A; Cytidine monophosphate; Cytidine triphosphate; Dihydroxyacetone phosphate; Glycerol 3-phosphate; Hydrogen Ion; Isododecanoyl-CoA; LPA(i-12:0/0:0); NAD; NADH; PA(i-12:0/a-13:0); PG(i-12:0/a-13:0); PGP(i-12:0/a-13:0); Phosphate; Pyrophosphate; Water

## References
PMID 16678169, PMID 21173190, PMID 22409430, PMID 18238778, PMID 16460752, PMID 24549054, PMID 7772607, PMID 14702039, PMID 17974005